Peptide metabolism in Homo sapiens
Subsystem of Generic genome-scale metabolic model of Homo sapiens (QuantitativeBiology/ai-hackathon-humangem), a genome-scale metabolic model of Homo sapiens. It holds 251 reactions and 6 genes.

1. Hydrolysis of Alanylalanine (MAR06861), EC 3.4.13.18
   H2O + D-alanyl-D-alanine -> 2 alanine  (cytosol)
   Genes: CNDP2
   Evidence: PMID 6993048, 4652039, 4919261, 20178671, 12473676

2. Hydrolysis of Glycylycine (MAR06898), EC 3.4.13.-
   H2O + Glycyl-Glycine -> 2 glycine  (cytosol)
   Genes: CNDP2 or CNDP1
   Evidence: PMID 6993048, 4652039, 4919261, 20178671, 12473676

3. Hydrolysis of Glycylsarcosine (MAR06915), EC 3.4.14.9
   H2O + Glycylsarcosine -> glycine + sarcosine  (cytosol)
   Genes: TPP1
   Evidence: PMID 6746633, 4778946, 7171621, 3293467

4. Hydrolysis of Leucylleucine (MAR07149), EC 3.4.11.-
   H2O + Leucylleucine -> 2 leucine  (cytosol)
   Genes: LAP3
   Evidence: PMID 1908238, 1931152

5. Hydrolysis of Glycylproline (MAR07193), EC 3.4.13.9
   H2O + L-Prolinylglycine -> glycine + proline  (cytosol)
   Genes: PEPD
   Evidence: PMID 15552267

6. Hydrolysis of Leucylglycine (MAR08979)
   H2O + Leucyl-Glycine -> glycine + leucine  (cytosol)
   Note: most probable reaction. added during gap filling.

7. Hydrolysis of AlaArgCys (MAR10981)
   2 H2O + Alanyl-Arginyl-Cysteine -> alanine + arginine + cysteine  (cytosol)

8. Hydrolysis of ArgAlaAla (MAR10987)
   arginine + D-alanyl-D-alanine -> H2O + Arginyl-Alanyl-Alanine  (cytosol)

9. Hydrolysis of ArgGlyGly (MAR10997)
   arginine + Glycyl-Glycine -> H2O + Arginyl-Glycyl-Glycine  (cytosol)

10. Hydrolysis of AlaArgGly (MAR10982)
   2 H2O + Alanyl-Arginyl-Glycine -> alanine + arginine + glycine  (cytosol)

11. Hydrolysis of AlaAsnLeu (MAR10983)
   2 H2O + Alanyl-Asparaginyl-Leucine -> alanine + asparagine + leucine  (cytosol)

12. Hydrolysis of AlaGlyLys (MAR10984)
   2 H2O + Alanyl-Glycyl-Lysine -> alanine + glycine + lysine  (cytosol)

13. Hydrolysis of AlaHisAla (MAR10985)
   2 H2O + Alanyl-Histidyl-Alanine -> 2 alanine + histidine  (cytosol)

14. Hydrolysis of AlaLysThr (MAR10986)
   2 H2O + Alanyl-Lysine-Threonine -> alanine + lysine + threonine  (cytosol)

15. Hydrolysis of ArgAlaPhe (MAR10988)
   2 H2O + Arginyl-Alanine-Phenylalanine -> alanine + arginine + phenylalanine  (cytosol)

16. Hydrolysis of ArgAlaThr (MAR10989)
   2 H2O + Arginyl-Alanyl-Threonine -> alanine + arginine + threonine  (cytosol)

17. Hydrolysis of ArgArg (MAR10990)
   H2O + Arginyl-Arginine -> 2 arginine  (cytosol)

18. Hydrolysis of ArgArgLys (MAR10991)
   2 H2O + Arginyl-Arginyl-Lysine -> 2 arginine + lysine  (cytosol)

19. Hydrolysis of ArgArgMet (MAR10992)
   2 H2O + Arginyl-Arginyl-Metheonine -> 2 arginine + methionine  (cytosol)

20. Hydrolysis of ArgCysGly (MAR10993)
   2 H2O + Arginyl-Cystinyl-Glycine -> arginine + cysteine + glycine  (cytosol)

21. Hydrolysis of ArgCysSer (MAR10994)
   2 H2O + Arginyl-Cystinyl-Serine -> arginine + cysteine + serine  (cytosol)

22. Hydrolysis of ArgGluGlu (MAR10995)
   2 H2O + Arginyl-Glutamyl-Glutamate -> arginine + 2 glutamate  (cytosol)

23. Hydrolysis of ArgGluPro (MAR10996)
   2 H2O + Arginyl-Glutamyl-Proline -> arginine + glutamate + proline  (cytosol)

24. Hydrolysis of ArgHisThr (MAR10998)
   2 H2O + Arginyl-Histidyl-Threonine -> arginine + histidine + threonine  (cytosol)

25. Hydrolysis of ArgLeuPhe (MAR10999)
   2 H2O + Arginyl-Leucyl-Phenylalanine -> arginine + leucine + phenylalanine  (cytosol)

26. Hydrolysis of ArgLysAsp (MAR11000)
   2 H2O + Arginyl-Lysyl-Aspartate -> arginine + aspartate + lysine  (cytosol)

27. Hydrolysis of ArgPheArg (MAR11001)
   2 H2O + Arginyl-Phenylalanine-Arginine -> 2 arginine + phenylalanine  (cytosol)

28. Hydrolysis of ArgProMet (MAR11002)
   2 H2O + Arginyl-Prolyl-Methionine -> arginine + methionine + proline  (cytosol)

29. Hydrolysis of ArgProThr (MAR11003)
   2 H2O + Arginyl-Prolyl-Threonine -> arginine + proline + threonine  (cytosol)

30. Hydrolysis of ArgSerSer (MAR11004)
   2 H2O + Arginyl-Seryl-Serine -> arginine + 2 serine  (cytosol)

31. Hydrolysis of ArgTyrVal (MAR11005)
   2 H2O + Arginyl-Tyrosyl-Valine -> arginine + tyrosine + valine  (cytosol)

32. Hydrolysis of ArgValCys (MAR11006)
   2 H2O + Arginyl-Valyl-Cysteine -> arginine + cysteine + valine  (cytosol)

33. Hydrolysis of ArgValTrp (MAR11007)
   2 H2O + Arginyl-Valyl-Tryptophan -> arginine + tryptophan + valine  (cytosol)

34. Hydrolysis of TrpGlyLeu (MAR11177)
   tryptophan + Glycylleucine -> H2O + Tryptophanyl-Glycyl-Leucine  (cytosol)

35. Hydrolysis of TrpGlyPhe (MAR11178)
   tryptophan + Glycyl-Phenylalanine -> H2O + Tryptophanyl-Glycyl-Phenylalanine  (cytosol)

36. Hydrolysis of TrpProGly (MAR11188)
   tryptophan + L-Prolinylglycine -> H2O + Tryptophanyl-Prolyl-Glycine  (cytosol)

37. Hydrolysis of AsnAsnArg (MAR11008)
   2 H2O + Asparaginyl-Asparaginyl-Arginine -> arginine + 2 asparagine  (cytosol)

38. Hydrolysis of AsnCysCys (MAR11009)
   2 H2O + Asparaginyl-Cysteinyl-Cysteine -> asparagine + 2 cysteine  (cytosol)

39. Hydrolysis of AsnMetPro (MAR11010)
   2 H2O + Asparaginyl-Methionyl-Proline -> asparagine + methionine + proline  (cytosol)

40. Hydrolysis of AsnPheAsp (MAR11011)
   2 H2O + Asparaginyl-Phenylalanyl-Aspartate -> asparagine + aspartate + phenylalanine  (cytosol)

41. Hydrolysis of AsnPheCys (MAR11012)
   2 H2O + Asparaginyl-Phenylalanyl-Cysteine -> asparagine + cysteine + phenylalanine  (cytosol)

42. Hydrolysis of AsnTyrGly (MAR11013)
   2 H2O + Asparaginyl-Tyrosyl-Glycine -> asparagine + glycine + tyrosine  (cytosol)

43. Hydrolysis of AsnTyrPhe (MAR11014)
   2 H2O + Asparaginyl-Tyrosyl-Phenylalanine -> asparagine + phenylalanine + tyrosine  (cytosol)

44. Hydrolysis of AsnTyrThr (MAR11015)
   2 H2O + Asparaginyl-Tyrosyl-Threonine -> asparagine + threonine + tyrosine  (cytosol)

45. Hydrolysis of AspAlaArg (MAR11016)
   2 H2O + Aspartyl-Alanyl-Arginine -> alanine + arginine + aspartate  (cytosol)

46. Hydrolysis of AspAsnGlu (MAR11017)
   2 H2O + Aspartyl-Asparaginyl-Glutamate -> asparagine + aspartate + glutamate  (cytosol)

47. Hydrolysis of AspGlu (MAR11018)
   H2O + Aspartyl-Glutamate -> aspartate + glutamate  (cytosol)

48. Hydrolysis of AspGluPro (MAR11019)
   2 H2O + Aspartyl-Glutamyl-Proline -> aspartate + glutamate + proline  (cytosol)

49. Hydrolysis of AspGluTrp (MAR11020)
   2 H2O + Aspartyl-Glutamyl-Tryptophan -> aspartate + glutamate + tryptophan  (cytosol)

50. Hydrolysis of AspHisCys (MAR11021)
   2 H2O + Aspartyl-Histidyl-Cysteine -> aspartate + cysteine + histidine  (cytosol)

51. Hydrolysis of AspHisPro (MAR11022)
   2 H2O + Aspartyl-Histidyl-Proline -> aspartate + histidine + proline  (cytosol)

52. Hydrolysis of AspLysGlu (MAR11023)
   2 H2O + Aspartyl-Lysyl-Glutamate -> aspartate + glutamate + lysine  (cytosol)

53. Hydrolysis of AspLysHis (MAR11024)
   2 H2O + Aspartyl-Lysyl-Histidine -> aspartate + histidine + lysine  (cytosol)

54. Hydrolysis of AspMetAsp (MAR11025)
   2 H2O + Aspartyl-Methionyl-Aspartate -> 2 aspartate + methionine  (cytosol)

55. Hydrolysis of AspProLys (MAR11026)
   2 H2O + Aspartyl-Prolyl-Lysine -> aspartate + lysine + proline  (cytosol)

56. Hydrolysis of AspValAsn (MAR11027)
   2 H2O + Aspartyl-Valyl-Asparagine -> asparagine + aspartate + valine  (cytosol)

57. Hydrolysis of CysAsnMet (MAR11028)
   2 H2O + Cystyl-Asparaginyl-Methionine -> asparagine + cysteine + methionine  (cytosol)

58. Hydrolysis of CysAspPhe (MAR11029)
   2 H2O + Cystyl-Aspartyl-Phenylalanine -> aspartate + cysteine + phenylalanine  (cytosol)

59. Hydrolysis of CysCys (MAR11030)
   H2O + Cystyl-Cysteine -> 2 cysteine  (cytosol)

60. Hydrolysis of CysGlnMet (MAR11031)
   2 H2O + Cystyl-Glutaminyl-Methionine -> cysteine + glutamine + methionine  (cytosol)

61. Hydrolysis of CysGluHis (MAR11032)
   2 H2O + Cystyl-Glutamyl-Histidine -> cysteine + glutamate + histidine  (cytosol)

62. Hydrolysis of CysGluTrp (MAR11033)
   2 H2O + Cystyl-Glutamyl-Tryptophan -> cysteine + glutamate + tryptophan  (cytosol)

63. Hydrolysis of CysLeuThr (MAR11034)
   2 H2O + Cystyl-Leucyl-Threonine -> cysteine + leucine + threonine  (cytosol)

64. Hydrolysis of CysSerMet (MAR11035)
   2 H2O + Cystyl-Seryl-Methionine -> cysteine + methionine + serine  (cytosol)

65. Hydrolysis of CysTyrAsn (MAR11036)
   2 H2O + Cystyl-Tyrosyl-Asparagine -> asparagine + cysteine + tyrosine  (cytosol)

66. Hydrolysis of GlnAsnGln (MAR11037)
   2 H2O + Glutaminyl-Asparaginyl-Glutamine -> asparagine + 2 glutamine  (cytosol)

67. Hydrolysis of GlnHisHis (MAR11038)
   2 H2O + Glutaminyl-Histidyl-Histidine -> glutamine + 2 histidine  (cytosol)

68. Hydrolysis of GlnHisLys (MAR11039)
   2 H2O + Glutaminyl-Histidyl-Lysine -> glutamine + histidine + lysine  (cytosol)

69. Hydrolysis of GlnLysLys (MAR11040)
   2 H2O + Glutaminyl-Lysyl-Lysine -> glutamine + 2 lysine  (cytosol)

70. Hydrolysis of GlnLysTrp (MAR11041)
   2 H2O + Glutaminyl-Lysyl-Tryptophan -> glutamine + lysine + tryptophan  (cytosol)

71. Hydrolysis of GlnProGlu (MAR11042)
   2 H2O + Glutaminyl-Prolyl-Glutamate -> glutamate + glutamine + proline  (cytosol)

72. Hydrolysis of GlnTrpGlu (MAR11043)
   2 H2O + Glutaminyl-Tryptophanyl-Glutamate -> glutamate + glutamine + tryptophan  (cytosol)

73. Hydrolysis of GlnTyrLeu (MAR11044)
   2 H2O + Glutaminyl-Tyrosyl-Leucine -> glutamine + leucine + tyrosine  (cytosol)

74. Hydrolysis of GluArgLeu (MAR11045)
   2 H2O + Glutamyl-Arginyl-Leucine -> arginine + glutamate + leucine  (cytosol)

75. Hydrolysis of GluAsnLeu (MAR11046)
   2 H2O + Glutamyl-Asparaginyl-Leucine -> asparagine + glutamate + leucine  (cytosol)

76. Hydrolysis of GluGlu (MAR11047)
   H2O + Glutamyl-Glutamate -> 2 glutamate  (cytosol)

77. Hydrolysis of GluIleLys (MAR11048)
   2 H2O + Glutamyl-Isoleucyl-Lysine -> glutamate + isoleucine + lysine  (cytosol)

78. Hydrolysis of GluLeu (MAR11049)
   H2O + Glutamyl-Leucine -> glutamate + leucine  (cytosol)

79. Hydrolysis of GluMet (MAR11050)
   H2O + Glutamyl-Methionine -> glutamate + methionine  (cytosol)

80. Hydrolysis of GluMetHis (MAR11051)
   2 H2O + Glutamyl-Methioninyl-Histidine -> glutamate + histidine + methionine  (cytosol)

81. Hydrolysis of GluThr (MAR11052)
   H2O + Glutamyl-Threonine -> glutamate + threonine  (cytosol)

82. Hydrolysis of GluThrLys (MAR11053)
   2 H2O + Glutamyl-Threonyl-Lysine -> glutamate + lysine + threonine  (cytosol)

83. Hydrolysis of GluTrpAla (MAR11054)
   2 H2O + Glutamyl-Tryptophanyl-Alanine -> alanine + glutamate + tryptophan  (cytosol)

84. Hydrolysis of GlyHisAsn (MAR11055)
   2 H2O + Glycyl-Histidyl-Asparagine -> asparagine + glycine + histidine  (cytosol)

85. Hydrolysis of GlyHisLys (MAR11056)
   2 H2O + Glycyl-Histidyl-Lysine -> glycine + histidine + lysine  (cytosol)

86. Hydrolysis of GlyLysCys (MAR11057)
   2 H2O + Glycyl-Lysyl-Cysteine -> cysteine + glycine + lysine  (cytosol)

87. Hydrolysis of GlyLysPhe (MAR11058)
   2 H2O + Glycyl-Lysyl-Phenylalanine -> glycine + lysine + phenylalanine  (cytosol)

88. Hydrolysis of GlyTyrLys (MAR11059)
   2 H2O + Glycyl-Tyrosyl-Lysine -> glycine + lysine + tyrosine  (cytosol)

89. Hydrolysis of GlyValHis (MAR11060)
   2 H2O + Glycyl-Valyl-Histidine -> glycine + histidine + valine  (cytosol)

90. Hydrolysis of HisArgCys (MAR11061)
   2 H2O + Histidyl-Arginyl-Cysteine -> arginine + cysteine + histidine  (cytosol)

91. Hydrolysis of HisArgSer (MAR11062)
   2 H2O + Histidyl-Arginyl-Serine -> arginine + histidine + serine  (cytosol)

92. Hydrolysis of HisAsp (MAR11063)
   H2O + Histidyl-Aspartate -> aspartate + histidine  (cytosol)

93. Hydrolysis of HisCysCys (MAR11064)
   2 H2O + Histidyl-Cystyl-Cysteine -> 2 cysteine + histidine  (cytosol)

94. Hydrolysis of HisGlnAla (MAR11065)
   2 H2O + Histidyl-Glutaminyl-Alanine -> alanine + glutamine + histidine  (cytosol)

95. Hydrolysis of HisGlu (MAR11066)
   H2O + Histidyl-Glutamate -> glutamate + histidine  (cytosol)

96. Hydrolysis of HisGluGln (MAR11067)
   2 H2O + Histidyl-Glutamyl-Glutamine -> glutamate + glutamine + histidine  (cytosol)

97. Hydrolysis of HisGlyLys (MAR11068)
   2 H2O + Histidyl-Glycyl-Lysine -> glycine + histidine + lysine  (cytosol)

98. Hydrolysis of HisHisLys (MAR11069)
   2 H2O + Histidyl-Histidyl-Lysine -> 2 histidine + lysine  (cytosol)

99. Hydrolysis of HisLysAla (MAR11070)
   2 H2O + Histidyl-Lysyl-Alanine -> alanine + histidine + lysine  (cytosol)

100. Hydrolysis of HisLysGlu (MAR11071)
   2 H2O + Histidyl-Lysyl-Glutamate -> glutamate + histidine + lysine  (cytosol)

101. Hydrolysis of HisLysIle (MAR11072)
   2 H2O + Histidyl-Lysyl-Isoleucine -> histidine + isoleucine + lysine  (cytosol)

102. Hydrolysis of HisLysThr (MAR11073)
   2 H2O + Histidyl-Lysyl-Threonine -> histidine + lysine + threonine  (cytosol)

103. Hydrolysis of HisLysVal (MAR11074)
   2 H2O + Histidyl-Lysyl-Valine -> histidine + lysine + valine  (cytosol)

104. Hydrolysis of HisMet (MAR11075)
   H2O + Histidyl-Methionine -> histidine + methionine  (cytosol)

105. Hydrolysis of HisMetGln (MAR11076)
   2 H2O + Histidyl-Methionyl-Glutamine -> glutamine + histidine + methionine  (cytosol)

106. Hydrolysis of HisPheArg (MAR11077)
   2 H2O + Histidyl-Phenylalanyl-Arginine -> arginine + histidine + phenylalanine  (cytosol)

107. Hydrolysis of HisProLys (MAR11078)
   2 H2O + Histidyl-Prolyl-Lysine -> histidine + lysine + proline  (cytosol)

108. Hydrolysis of HisTrpHis (MAR11079)
   2 H2O + Histidyl-Tryptophanyl-Histidine -> 2 histidine + tryptophan  (cytosol)

109. Hydrolysis of IleArgIle (MAR11080)
   2 H2O + Isoleucyl-Arginyl-Isoleucine -> arginine + 2 isoleucine  (cytosol)

110. Hydrolysis of IleAsnHis (MAR11081)
   2 H2O + Isoleucyl-Asparaginyl-Histidine -> asparagine + histidine + isoleucine  (cytosol)

111. Hydrolysis of IleAsp (MAR11082)
   H2O + Isolecyl-Aspartate -> aspartate + isoleucine  (cytosol)

112. Hydrolysis of IleGlnGlu (MAR11083)
   2 H2O + Isolecyl-Glutaminyl-Glutamate -> glutamate + glutamine + isoleucine  (cytosol)

113. Hydrolysis of IleGlyArg (MAR11084)
   2 H2O + Isolecyl-Glycyl-Arginine -> arginine + glycine + isoleucine  (cytosol)

114. Hydrolysis of IleProLys (MAR11085)
   2 H2O + Isolecyl-Prolyl-Lysine -> isoleucine + lysine + proline  (cytosol)

115. Hydrolysis of IleSerArg (MAR11086)
   2 H2O + Isolecyl-Seryl-Arginine -> arginine + isoleucine + serine  (cytosol)

116. Hydrolysis of IleTrpTyr (MAR11087)
   2 H2O + Isolecyl-Tryptophanyl-Tyrosine -> isoleucine + tryptophan + tyrosine  (cytosol)

117. Hydrolysis of LeuAlaArg (MAR11088)
   2 H2O + Leucyl-Alanyl-Arginine -> alanine + arginine + leucine  (cytosol)

118. Hydrolysis of LeuAsnAsp (MAR11089)
   2 H2O + Leucyl-Asparaginyl-Aspartate -> asparagine + aspartate + leucine  (cytosol)

119. Hydrolysis of LeuAspLys (MAR11090)
   2 H2O + Leucyl-Aspartyl-Lysine -> aspartate + leucine + lysine  (cytosol)

120. Hydrolysis of LeuLeuTrp (MAR11091)
   2 H2O + Leucyl-Leucyl-Tryptophan -> 2 leucine + tryptophan  (cytosol)

121. Hydrolysis of LeuPro (MAR11092)
   H2O + Leucyl-Proline -> leucine + proline  (cytosol)

122. Hydrolysis of LeuProArg (MAR11093)
   2 H2O + Leucyl-Prolyl-Arginine -> arginine + leucine + proline  (cytosol)

123. Hydrolysis of LeuSerTrp (MAR11094)
   2 H2O + Leucyl-Seryl-Tryptophan -> leucine + serine + tryptophan  (cytosol)

124. Hydrolysis of LeuTrp (MAR11095)
   H2O + Leucyl-Tryptophan -> leucine + tryptophan  (cytosol)

125. Hydrolysis of LeuTrpArg (MAR11096)
   2 H2O + Leucyl-Tryptophanyl-Arginine -> arginine + leucine + tryptophan  (cytosol)

126. Hydrolysis of LeuTyrTyr (MAR11097)
   2 H2O + Leucyl-Tyrosyl-Tyrosine -> leucine + 2 tyrosine  (cytosol)

127. Hydrolysis of LeuVal (MAR11098)
   H2O + Leucyl-Valine -> leucine + valine  (cytosol)

128. Hydrolysis of LysArgLeu (MAR11099)
   2 H2O + Lysyl-Arginyl-Leucine -> arginine + leucine + lysine  (cytosol)

129. Hydrolysis of LysCysHis (MAR11100)
   2 H2O + Lysyl-Cysteinyl-Histidine -> cysteine + histidine + lysine  (cytosol)

130. Hydrolysis of LysGlnPhe (MAR11101)
   2 H2O + Lysyl-Glutaminyl-Phenylalanine -> glutamine + lysine + phenylalanine  (cytosol)

131. Hydrolysis of LysGluGlu (MAR11102)
   2 H2O + Lysyl-Glutamyl-Glutamate -> 2 glutamate + lysine  (cytosol)

132. Hydrolysis of LysLysLys (MAR11103)
   2 H2O + Lysyl-Lysyl-Lysine -> 3 lysine  (cytosol)

133. Hydrolysis of LysPheIle (MAR11104)
   2 H2O + Lysyl-Phenylalanyl-Isoleucine -> isoleucine + lysine + phenylalanine  (cytosol)

134. Hydrolysis of LysTrpArg (MAR11105)
   2 H2O + Lysyl-Tryptophanyl-Arginine -> arginine + lysine + tryptophan  (cytosol)

135. Hydrolysis of LysTyrIle (MAR11106)
   2 H2O + Lysyl-Tyrosyl-Isoleucine -> isoleucine + lysine + tyrosine  (cytosol)

136. Hydrolysis of LysValPhe (MAR11107)
   2 H2O + Lysyl-Valyl-Phenylalanine -> lysine + phenylalanine + valine  (cytosol)

137. Hydrolysis of LysValTrp (MAR11108)
   2 H2O + Lysyl-Valyl-Tryptophan -> lysine + tryptophan + valine  (cytosol)

138. Hydrolysis of MetArgLeu (MAR11109)
   2 H2O + Methionyl-Arginyl-Leucine -> arginine + leucine + methionine  (cytosol)

139. Hydrolysis of MetAsnTyr (MAR11110)
   2 H2O + Methionyl-Asparaginyl-Tyrosine -> asparagine + methionine + tyrosine  (cytosol)

140. Hydrolysis of MetGlnTyr (MAR11111)
   2 H2O + Methionyl-Glutaminyl-Tyrosine -> glutamine + methionine + tyrosine  (cytosol)

141. Hydrolysis of MetGlyArg (MAR11112)
   2 H2O + Methionyl-Glycyl-Arginine -> arginine + glycine + methionine  (cytosol)

142. Hydrolysis of MetHisLys (MAR11113)
   2 H2O + Methionyl-Histidyl-Lysine -> histidine + lysine + methionine  (cytosol)

143. Hydrolysis of MetMetIle (MAR11114)
   2 H2O + Methionyl-Methionyl-Isoleucine -> isoleucine + 2 methionine  (cytosol)

144. Hydrolysis of MetPheArg (MAR11115)
   2 H2O + Methionyl-Phenylalanyl-Arginine -> arginine + methionine + phenylalanine  (cytosol)

145. Hydrolysis of MetTrpPhe (MAR11116)
   2 H2O + Methionyl-Tryptophanyl-Phenylalanine -> methionine + phenylalanine + tryptophan  (cytosol)

146. Hydrolysis of PheAsnMet (MAR11117)
   2 H2O + Phenylalanyl-Asparaginyl-Methionine -> asparagine + methionine + phenylalanine  (cytosol)

147. Hydrolysis of PheAsp (MAR11118)
   H2O + Phenylalanyl-Aspartate -> aspartate + phenylalanine  (cytosol)

148. Hydrolysis of PheGlnPhe (MAR11119)
   2 H2O + Phenylalanyl-Glutaminyl-Phenylalanine -> glutamine + 2 phenylalanine  (cytosol)

149. Hydrolysis of PheLeu (MAR11120)
   H2O + Phenylalanyl-Leucine -> leucine + phenylalanine  (cytosol)

150. Hydrolysis of PheLeuAsp (MAR11121)
   2 H2O + Phenylalanyl-Leucyl-Aspartate -> aspartate + leucine + phenylalanine  (cytosol)

151. Hydrolysis of PheLeuHis (MAR11122)
   2 H2O + Phenylalanyl-Leucyl-Histidine -> histidine + leucine + phenylalanine  (cytosol)

152. Hydrolysis of PheLysAla (MAR11123)
   2 H2O + Phenylalanyl-Lysyl-Alanine -> alanine + lysine + phenylalanine  (cytosol)

153. Hydrolysis of PheLysPro (MAR11124)
   2 H2O + Phenylalanyl-Lysyl-Proline -> lysine + phenylalanine + proline  (cytosol)

154. Hydrolysis of PhePhe (MAR11125)
   H2O + Phenylalanyl-Phenylalanine -> 2 phenylalanine  (cytosol)

155. Hydrolysis of PhePheAsn (MAR11126)
   2 H2O + Phenylalanyl-Phenylalaninyl-Asparagine -> asparagine + 2 phenylalanine  (cytosol)

156. Hydrolysis of PhePheThr (MAR11127)
   2 H2O + Phenylalanyl-Phenylalaninyl-Threonine -> 2 phenylalanine + threonine  (cytosol)

157. Hydrolysis of PheProArg (MAR11128)
   2 H2O + Phenylalanyl-Prolyl-Arginine -> arginine + phenylalanine + proline  (cytosol)

158. Hydrolysis of PheSerTrp (MAR11129)
   2 H2O + Phenylalanyl-Seryl-Tryptophan -> phenylalanine + serine + tryptophan  (cytosol)

159. Hydrolysis of PheThrLys (MAR11130)
   2 H2O + Phenylalanyl-Threonyl-Lysine -> lysine + phenylalanine + threonine  (cytosol)

160. Hydrolysis of PheTrpLeu (MAR11131)
   2 H2O + Phenylalanyl-Tryptophanyl-Leucine -> leucine + phenylalanine + tryptophan  (cytosol)

161. Hydrolysis of PheTyr (MAR11132)
   H2O + Phenylalanyl-Tyrosine -> phenylalanine + tyrosine  (cytosol)

162. Hydrolysis of PheTyrGln (MAR11133)
   2 H2O + Phenylalanyl-Tyrosinyl-Glutamine -> glutamine + phenylalanine + tyrosine  (cytosol)

163. Hydrolysis of PheTyrLys (MAR11134)
   2 H2O + Phenylalanyl-Tyrosinyl-Lysine -> lysine + phenylalanine + tyrosine  (cytosol)

164. Hydrolysis of ProArgAsp (MAR11135)
   2 H2O + Prolyl-Arginyl-Aspartate -> arginine + aspartate + proline  (cytosol)

165. Hydrolysis of ProArgCys (MAR11136)
   2 H2O + Prolyl-Arginyl-Cysteine -> arginine + cysteine + proline  (cytosol)

166. Hydrolysis of ProAsnCys (MAR11137)
   2 H2O + Prolyl-Asparaginyl-Cysteine -> asparagine + cysteine + proline  (cytosol)

167. Hydrolysis of ProCys (MAR11138)
   H2O + Prolyl-Cysteine -> cysteine + proline  (cytosol)

168. Hydrolysis of ProGlnPro (MAR11139)
   2 H2O + Prolyl-Glutaminyl-Proline -> glutamine + 2 proline  (cytosol)

169. Hydrolysis of ProGluLys (MAR11140)
   2 H2O + Prolyl-Glutamatsyl-Lysine -> glutamate + lysine + proline  (cytosol)

170. Hydrolysis of ProHis (MAR11141)
   H2O + Prolyl-Histidine -> histidine + proline  (cytosol)

171. Hydrolysis of ProHisTyr (MAR11142)
   2 H2O + Prolyl-Histidyl-Tyrosine -> histidine + proline + tyrosine  (cytosol)

172. Hydrolysis of ProLeuArg (MAR11143)
   2 H2O + Prolyl-Leucyl-Arginine -> arginine + leucine + proline  (cytosol)

173. Hydrolysis of ProLysPro (MAR11144)
   2 H2O + Prolyl-Lysyl-Proline -> lysine + 2 proline  (cytosol)

174. Hydrolysis of ProPhe (MAR11145)
   H2O + Prolyl-Phenylalanine -> phenylalanine + proline  (cytosol)

175. Hydrolysis of ProProArg (MAR11146)
   2 H2O + Prolyl-Prolyl-Arginine -> arginine + 2 proline  (cytosol)

176. Hydrolysis of ProProPro (MAR11147)
   2 H2O + Prolyl-Prolyl-Proline -> 3 proline  (cytosol)

177. Hydrolysis of ProTrpLys (MAR11148)
   2 H2O + Prolyl-Tryptophanyl-Lysine -> lysine + proline + tryptophan  (cytosol)

178. Hydrolysis of ProTrpThr (MAR11149)
   2 H2O + Prolyl-Tryptophanyl-Threonine -> proline + threonine + tryptophan  (cytosol)

179. Hydrolysis of ProValGln (MAR11150)
   2 H2O + Prolyl-Valyl-Glutamine -> glutamine + proline + valine  (cytosol)

180. Hydrolysis of SerArgAla (MAR11151)
   2 H2O + Seryl-Arginyl-Alanine -> alanine + arginine + serine  (cytosol)

181. Hydrolysis of SerArgTrp (MAR11152)
   2 H2O + Seryl-Arginyl-Tryptophan -> arginine + serine + tryptophan  (cytosol)

182. Hydrolysis of SerCysArg (MAR11153)
   2 H2O + Seryl-Cysteinyl-Arginine -> arginine + cysteine + serine  (cytosol)

183. Hydrolysis of SerGlyGlu (MAR11154)
   2 H2O + Seryl-Glycyl-Glutamate -> glutamate + glycine + serine  (cytosol)

184. Hydrolysis of SerLysHis (MAR11155)
   2 H2O + Seryl-Lysyl-Histidine -> histidine + lysine + serine  (cytosol)

185. Hydrolysis of SerPheLys (MAR11156)
   2 H2O + Seryl-Phenylalanyl-Lysine -> lysine + phenylalanine + serine  (cytosol)

186. Hydrolysis of SerTrpHis (MAR11157)
   2 H2O + Seryl-Tryptophanyl-Histidine -> histidine + serine + tryptophan  (cytosol)

187. Hydrolysis of ThrArgTyr (MAR11158)
   2 H2O + Threonyl-Arginyl-Tyrosine -> arginine + threonine + tyrosine  (cytosol)

188. Hydrolysis of ThrAsnTyr (MAR11159)
   2 H2O + Threonyl-Asparaginyl-Tyrosine -> asparagine + threonine + tyrosine  (cytosol)

189. Hydrolysis of ThrGlnGlu (MAR11160)
   2 H2O + Threonyl-Glutaminyl-Glutamate -> glutamate + glutamine + threonine  (cytosol)

190. Hydrolysis of ThrGlnTyr (MAR11161)
   2 H2O + Threonyl-Glutaminyl-Tyrosine -> glutamine + threonine + tyrosine  (cytosol)

191. Hydrolysis of ThrHisHis (MAR11162)
   2 H2O + Threonyl-Histidinyl-Histidine -> 2 histidine + threonine  (cytosol)

192. Hydrolysis of ThrIleArg (MAR11163)
   2 H2O + Threonyl-Isoleucyl-Arginine -> arginine + isoleucine + threonine  (cytosol)

193. Hydrolysis of ThrMetArg (MAR11164)
   2 H2O + Threonyl-Methionyl-Arginine -> arginine + methionine + threonine  (cytosol)

194. Hydrolysis of ThrPheArg (MAR11165)
   2 H2O + Threonyl-Phenylalanyl-Arginine -> arginine + phenylalanine + threonine  (cytosol)

195. Hydrolysis of ThrSerArg (MAR11166)
   2 H2O + Threonyl-Seryl-Arginine -> arginine + serine + threonine  (cytosol)

196. Hydrolysis of ThrThrArg (MAR11167)
   2 H2O + Threonyl-Threonyl-Arginine -> arginine + 2 threonine  (cytosol)

197. Hydrolysis of ThrTyrMet (MAR11168)
   2 H2O + Threonyl-Tyrosyl-Methionine -> methionine + threonine + tyrosine  (cytosol)

198. Hydrolysis of TrpAlaPro (MAR11169)
   2 H2O + Tryptophanyl-Alanyl-Proline -> alanine + proline + tryptophan  (cytosol)

199. Hydrolysis of TrpArgAla (MAR11170)
   2 H2O + Tryptophanyl-Arginyl-Alanine -> alanine + arginine + tryptophan  (cytosol)

200. Hydrolysis of TrpAspAsp (MAR11171)
   2 H2O + Tryptophanyl-Aspartyl-Aspartate -> 2 aspartate + tryptophan  (cytosol)

201. Hydrolysis of TrpGlnGln (MAR11172)
   2 H2O + Tryptophanyl-Glutaminyl-Glutamine -> 2 glutamine + tryptophan  (cytosol)

202. Hydrolysis of TrpGluGly (MAR11173)
   2 H2O + Tryptophanyl-Glutamyl-Glycine -> glutamate + glycine + tryptophan  (cytosol)

203. Hydrolysis of TrpGluLeu (MAR11174)
   2 H2O + Tryptophanyl-Glutamyl-Leucine -> glutamate + leucine + tryptophan  (cytosol)

204. Hydrolysis of TrpGluPro (MAR11175)
   2 H2O + Tryptophanyl-Glutamyl-Proline -> glutamate + proline + tryptophan  (cytosol)

205. Hydrolysis of TrpGluTyr (MAR11176)
   2 H2O + Tryptophanyl-Glutamyl-Tyrosine -> glutamate + tryptophan + tyrosine  (cytosol)

206. Hydrolysis of TrpGlyVal (MAR11179)
   2 H2O + Tryptophanyl-Glycyl-Valine -> glycine + tryptophan + valine  (cytosol)

207. Hydrolysis of TrpHisMet (MAR11180)
   2 H2O + Tryptophanyl-Histidyl-Methionine -> histidine + methionine + tryptophan  (cytosol)

208. Hydrolysis of TrpIleLys (MAR11181)
   2 H2O + Tryptophanyl-Isoleucyl-Lysine -> isoleucine + lysine + tryptophan  (cytosol)

209. Hydrolysis of TrpIleTrp (MAR11182)
   2 H2O + Tryptophanyl-Isoleucyl-Tryptophan -> isoleucine + 2 tryptophan  (cytosol)

210. Hydrolysis of TrpLeuVal (MAR11183)
   2 H2O + Tryptophanyl-Leucyl-Valine -> leucine + tryptophan + valine  (cytosol)

211. Hydrolysis of TrpLys (MAR11184)
   H2O + Tryptophanyl-Lysine -> lysine + tryptophan  (cytosol)

212. Hydrolysis of TrpMetArg (MAR11185)
   2 H2O + Tryptophanyl-Methionyl-Arginine -> arginine + methionine + tryptophan  (cytosol)

213. Hydrolysis of TrpMetVal (MAR11186)
   2 H2O + Tryptophanyl-Methionyl-Valine -> methionine + tryptophan + valine  (cytosol)

214. Hydrolysis of TrpPhe (MAR11187)
   H2O + Tryptophanyl-Phenylalanine -> phenylalanine + tryptophan  (cytosol)

215. Hydrolysis of TrpProLeu (MAR11189)
   2 H2O + Tryptophanyl-Prolyl-Leucine -> leucine + proline + tryptophan  (cytosol)

216. Hydrolysis of TrpProVal (MAR11190)
   2 H2O + Tryptophanyl-Prolyl-Valine -> proline + tryptophan + valine  (cytosol)

217. Hydrolysis of TrpSerTyr (MAR11191)
   2 H2O + Tryptophanyl-Seryl-Tyrosine -> serine + tryptophan + tyrosine  (cytosol)

218. Hydrolysis of TrpThrGlu (MAR11192)
   2 H2O + Tryptophanyl-Threonyl-Glutamate -> glutamate + threonine + tryptophan  (cytosol)

219. Hydrolysis of TrpThrIle (MAR11193)
   2 H2O + Tryptophanyl-Threonyl-Isoleucine -> isoleucine + threonine + tryptophan  (cytosol)

220. Hydrolysis of TrpThrTyr (MAR11194)
   2 H2O + Tryptophanyl-Threonyl-Tyrosine -> threonine + tryptophan + tyrosine  (cytosol)

221. Hydrolysis of TrpTyrGln (MAR11195)
   2 H2O + Tryptophanyl-Tyrosyl-Glutamine -> glutamine + tryptophan + tyrosine  (cytosol)

222. Hydrolysis of TrpTyrTyr (MAR11196)
   2 H2O + Tryptophanyl-Tyrosyl-Tyrosine -> tryptophan + 2 tyrosine  (cytosol)

223. Hydrolysis of TrpValAsp (MAR11197)
   2 H2O + Tryptophanyl-Valyl-Aspartate -> aspartate + tryptophan + valine  (cytosol)

224. Hydrolysis of TyrAla (MAR11198)
   H2O + Tyrosyl-Alanine -> alanine + tyrosine  (cytosol)

225. Hydrolysis of TyrAlaPhe (MAR11199)
   2 H2O + Tyrosyl-Alaninyl-Phenylalanine -> alanine + phenylalanine + tyrosine  (cytosol)

226. Hydrolysis of TyrArgGlu (MAR11200)
   2 H2O + Tyrosyl-Arginyl-Glutamate -> arginine + glutamate + tyrosine  (cytosol)

227. Hydrolysis of TyrArgSer (MAR11201)
   2 H2O + Tyrosyl-Arginyl-Serine -> arginine + serine + tyrosine  (cytosol)

228. Hydrolysis of TyrAspArg (MAR11202)
   2 H2O + Tyrosyl-Aspartyl-Arginine -> arginine + aspartate + tyrosine  (cytosol)

229. Hydrolysis of TyrCysGly (MAR11203)
   2 H2O + Tyrosyl-Cysteinyl-Glycine -> cysteine + glycine + tyrosine  (cytosol)

230. Hydrolysis of TyrCysThr (MAR11204)
   2 H2O + Tyrosyl-Cysteinyl-Threonine -> cysteine + threonine + tyrosine  (cytosol)

231. Hydrolysis of TyrGlu (MAR11205)
   H2O + Tyrosyl-Glutamate -> glutamate + tyrosine  (cytosol)

232. Hydrolysis of TyrLeuArg (MAR11206)
   2 H2O + Tyrosyl-Leucyl-Arginine -> arginine + leucine + tyrosine  (cytosol)

233. Hydrolysis of TyrPheTyr (MAR11207)
   2 H2O + Tyrosyl-Phenylalanyl-Tyrosine -> phenylalanine + 2 tyrosine  (cytosol)

234. Hydrolysis of TyrThr (MAR11208)
   H2O + Tyrosyl-Threonine -> threonine + tyrosine  (cytosol)

235. Hydrolysis of TyrTrpPhe (MAR11209)
   2 H2O + Tyrosyl-Tryptophanyl-Phenylalanine -> phenylalanine + tryptophan + tyrosine  (cytosol)

236. Hydrolysis of TyrTyr (MAR11210)
   H2O + Tyrosyl-Tyrosine -> 2 tyrosine  (cytosol)

237. Hydrolysis of TyrValMet (MAR11211)
   2 H2O + Tyrosyl-Valyl-Methionine -> methionine + tyrosine + valine  (cytosol)

238. Hydrolysis of ValArgGly (MAR11212)
   2 H2O + Valyl-Arginyl-Glycine -> arginine + glycine + valine  (cytosol)

239. Hydrolysis of ValHisAsn (MAR11213)
   2 H2O + Valyl-Histidyl-Asparagine -> asparagine + histidine + valine  (cytosol)

240. Hydrolysis of ValLeuPhe (MAR11214)
   2 H2O + Valyl-Leucyl-Phenylalanine -> leucine + phenylalanine + valine  (cytosol)

241. Hydrolysis of ValLysTyr (MAR11215)
   2 H2O + Valyl-Lysyl-Tyrosine -> lysine + tyrosine + valine  (cytosol)

242. Hydrolysis of ValPheArg (MAR11216)
   2 H2O + Valyl-Phenylalanyl-Arginine -> arginine + phenylalanine + valine  (cytosol)

243. Hydrolysis of ValProTrp (MAR11217)
   2 H2O + Valyl-Prolyl-Tryptophan -> proline + tryptophan + valine  (cytosol)

244. Hydrolysis of ValSerArg (MAR11218)
   2 H2O + Valyl-Seryl-Arginine -> arginine + serine + valine  (cytosol)

245. Hydrolysis of ValTrpPhe (MAR11219)
   2 H2O + Valyl-Tryptophanyl-Phenylalanine -> phenylalanine + tryptophan + valine  (cytosol)

246. Hydrolysis of ValTrpVal (MAR11220)
   2 H2O + Valyl-Tryptophanyl-Valine -> tryptophan + 2 valine  (cytosol)

247. Hydrolysis of ValVal (MAR11221)
   H2O + Valyl-Valine -> 2 valine  (cytosol)

248. Hydrolysis of TrpGlyAsp (MAR11222)
   2 H2O + Tryptophanyl-Glycyl-Aspartate -> aspartate + glycine + tryptophan  (cytosol)

249. Hydrolysis of Glycylleucine (MAR11411), EC 3.4.13.-
   H2O + Glycylleucine -> glycine + leucine  (cytosol)
   Genes: DPEP1 or CNDP2
   Evidence: PMID 4074331, 964683

250. Hydrolysis of Glycylphenylalanine (MAR11413)
   H2O + Glycyl-Phenylalanine -> glycine + phenylalanine  (cytosol)
   Note: most probable reaction. added during gap filling.

251. Hydrolysis of Prolylglycine (MAR11414), EC 3.4.13.9
   H2O + Glycylproline -> glycine + proline  (cytosol)
   Genes: PEPD
   Evidence: PMID 14580160, 2317925, 18340504, 5817414

Genes: CNDP2, CNDP1, TPP1, LAP3, PEPD, DPEP1